One subsystem of Model Exported from COBRA Toolbox (hongzhonglu/yeast_GEM_multi_omics_analysis), a genome-scale metabolic model of Saccharomyces cerevisiae S288C: 11 reactions and 12 genes.

1. 3-methyl-2-oxobutanoate decarboxylase
   3-methyl-2-oxobutanoate + H+ → carbon dioxide + isobutyraldehyde  (cytoplasm)
   Genes: PDC6 or PDC1 or PDC5

2. aldehyde dehydrogenase (isobutyl alcohol, NAD)
   H+ + isobutyraldehyde + NADH → isobutanol + NAD  (cytoplasm)
   Genes: ADH5 or SFA1 or ADH1

3. alcohol acetyltransferase (isobutyl alcohol)
   acetyl-CoA + isobutanol → coenzyme A + isobutyl acetate  (cytoplasm)
   Genes: ATF2 or ATF1

4. 3-methyl-2-oxopentanoate decarboxylase
   (S)-3-methyl-2-oxopentanoate + H+ → 2-methylbutanal + carbon dioxide  (cytoplasm)
   Genes: THI3 or PDC6 or PDC1 or PDC5

5. aldehyde dehydrogenase (2-methylbutanol, NAD)
   2-methylbutanal + H+ + NADH → 2-methylbutanol + NAD  (cytoplasm)
   Genes: ADH5 or SFA1 or ADH1

6. alcohol acetyltransferase (2-methylbutanol)
   2-methylbutanol + acetyl-CoA → 2-methylbutyl acetate + coenzyme A  (cytoplasm)
   Genes: ATF2 or ATF1

7. aldehyde dehydrogenase (2-methylbutanol, NADP)
   2-methylbutanal + H+ + NADPH → 2-methylbutanol + NADP(+)  (cytoplasm)
   Genes: ADH7 or YPR1 or ADH6

8. alcohol acetyltransferase (ethanol)
   acetyl-CoA + ethanol → coenzyme A + ethyl acetate  (cytoplasm)
   Genes: ATF2 or ATF1

9. alcohol acetyltransferase (phenylethanol alcohol)
   2-phenylethanol + acetyl-CoA → coenzyme A + phenethyl acetate  (cytoplasm)
   Genes: ATF2 or ATF1

10. aldehyde dehydrogenase (isoamyl alcohol, NAD)
   3-methylbutanal + H+ + NADH → isoamylol + NAD  (cytoplasm)
   Genes: ADH5 or SFA1 or ADH1
   Note: MetaNetX ID curated (PR #220)

11. alcohol acetyltransferase (isoamyl alcohol)
   acetyl-CoA + isoamylol → coenzyme A + isoamyl acetate  (cytoplasm)
   Genes: ATF2 or ATF1

Genes: PDC6, PDC1, PDC5, THI3, ATF2, ATF1, ADH5, SFA1, ADH1, ADH7, YPR1, ADH6

Subsystem: Complex alcohol metabolism